Ubiquinone and other terpenoid-quinone biosynthesis - Streptococcus parasanguinis FW213
KEGG pathway scf00130
Organism: Streptococcus parasanguinis FW213 (Prokaryotes > Bacteria > Bacilli > Streptococcus)
Derived from the reference map by orthology, which does not show that the pathway is active here.
Class: Metabolism > Metabolism of cofactors and vitamins

[Reactions]
* Phylloquinone => Phylloquinol. Phylloquinone + NADH + H+ <=> Phylloquinol + NAD+ (R03816, EC 1.6.5.2). Catalysed by NAD(P)H dehydrogenase (quinone): Spaf_0267, Spaf_1190; NAD(P)H dehydrogenase (quinone): Spaf_0367.
* Menaquinone => Menaquinol. Menaquinone + H+ + NADH <=> Menaquinol + NAD+ (R02964, EC 1.6.5.2). Catalysed by NAD(P)H dehydrogenase (quinone): Spaf_0267, Spaf_1190; NAD(P)H dehydrogenase (quinone): Spaf_0367.
